Tyrosine, Tryptophan, and Phenylalanine Metabolism in an organism or community that the file does not name
Subsystem of SRR9205972.asm1 (Gibbons-Lab/2021_microbiome_course_data), a genome-scale metabolic model of an organism or community that the file does not name. It holds 18 reactions and 16 genes.
The model file names no subsystems; reactions are grouped by the subsystem or pathway that their identifiers have in BiGG, VMH, KEGG or MetaCyc, so a group may be only a fragment of its pathway.

- D-Erythrose 4-phosphate + H2O + Phosphoenolpyruvate → 2-Dehydro-3-deoxy-D-arabino-heptonate 7-phosphate + Phosphate in the cytosol. 3-deoxy-D-arabino-heptulosonate 7-phosphate synthetase (EC 2.5.1.54), encoded by k141_5_161. Rhea 14717, 14718; KEGG R01826; MetaNetX MNXR97218.
- 2-Dehydro-3-deoxy-D-arabino-heptonate 7-phosphate → 3-Dehydroquinate + Phosphate in the cytosol. 3-dehydroquinate synthase (EC 4.2.3.4), encoded by k141_32_44. Rhea 21968, 21969; KEGG R03083; MetaNetX MNXR97447.
- 3-Dehydroquinate → 3-Dehydroshikimate + H2O in the cytosol. 3-dehydroquinate dehydratase, irreversible (EC 4.2.1.10), encoded by k141_13_56 or k141_32_44 or k141_5_239. Rhea 21096, 21097; KEGG R03084; MetaNetX MNXR97449.
- 3-Dehydroshikimate + H+ + Nicotinamide adenine dinucleotide phosphate - reduced ⇌ Nicotinamide adenine dinucleotide phosphate + Shikimate in the cytosol. Shikimate dehydrogenase (EC 1.1.1.25, 1.1.1.282), encoded by k141_32_44 or k141_53_40. Rhea 17737, 17738; KEGG R02413; MetaNetX MNXR104378.
- ATP + Shikimate → ADP + H+ + Shikimate 5-phosphate in the cytosol. Shikimate kinase (EC 2.7.1.71), encoded by k141_32_44 or k141_46_174. Rhea 13121, 13122; KEGG R02412; MetaNetX MNXR104379.
- Phosphoenolpyruvate + Shikimate 5-phosphate ⇌ 5-O-(1-Carboxyvinyl)-3-phosphoshikimate + Phosphate in the cytosol. 3-phosphoshikimate 1-carboxyvinyltransferase (EC 2.5.1.19), encoded by k141_13_18 or k141_32_44. Rhea 21256, 21257; KEGG R03460; MetaNetX MNXR103226.
- 5-O-(1-Carboxyvinyl)-3-phosphoshikimate → Chorismate + Phosphate in the cytosol. Chorismate synthase (EC 4.2.3.5), encoded by k141_13_17. Rhea 21020, 21021; KEGG R01714; MetaNetX MNXR96709.
- Chorismate → Prephenate in the cytosol. Chorismate mutase (EC 5.4.99.5), encoded by k141_5_161 or k141_5_162. Rhea 13897, 13898; KEGG R01715; MetaNetX MNXR96708.
- Nicotinamide adenine dinucleotide + Prephenate → 3-(4-Hydroxyphenyl)pyruvate + CO2 + Nicotinamide adenine dinucleotide - reduced in the cytosol. Prephenate dehydrogenase (EC 1.3.1.12), encoded by k141_13_18 or k141_14_19. Rhea 13869, 13870; KEGG R01728; MetaNetX MNXR103121.
- 2-Oxoglutarate + L-Tyrosine ⇌ 3-(4-Hydroxyphenyl)pyruvate + L-Glutamate in the cytosol. Tyrosine transaminase (EC 2.6.1.1, 2.6.1.5, 2.6.1.57, 2.6.1.9), encoded by k141_3_66 or k141_46_30 or k141_65_24 or k141_65_40. Rhea 15093, 15094; KEGG R00734; MetaNetX MNXR105000.
- 2-Oxoglutarate + L-Phenylalanine ⇌ L-Glutamate + Phenylpyruvate in the cytosol. Phenylalanine transaminase (EC 2.6.1.1, 2.6.1.5, 2.6.1.57, 2.6.1.9), encoded by k141_3_66 or k141_46_30 or k141_65_24 or k141_65_40. Rhea 25152, 25153; KEGG R00694; MetaNetX MNXR126234.
- H+ + Prephenate → CO2 + H2O + Phenylpyruvate in the cytosol. Prephenate dehydratase (EC 4.2.1.51, 4.2.1.91), encoded by k141_5_162. Rhea 21648, 21649; KEGG R01373; MetaNetX MNXR126086.
- Anthranilate + 5-Phospho-alpha-D-ribose 1-diphosphate → Diphosphate + N-(5-Phospho-D-ribosyl)anthranilate in the cytosol. Anthranilate phosphoribosyltransferase (EC 2.4.2.18), no gene assigned. Rhea 11768, 11769; KEGG R01073; MetaNetX MNXR95842.
- N-(5-Phospho-D-ribosyl)anthranilate → 1-(2-Carboxyphenylamino)-1-deoxy-D-ribulose 5-phosphate in the cytosol. Phosphoribosylanthranilate isomerase (irreversible) (EC 5.3.1.24), no gene assigned. Rhea 21540, 21541; KEGG R03509; MetaNetX MNXR103156.
- 1-(2-Carboxyphenylamino)-1-deoxy-D-ribulose 5-phosphate + H+ → C'-(3-Indolyl)-glycerol 3-phosphate + CO2 + H2O in the cytosol. Indole-3-glycerol-phosphate synthase (EC 4.1.1.48), no gene assigned. Rhea 23476, 23477; KEGG R03508; MetaNetX MNXR100814.
- C'-(3-Indolyl)-glycerol 3-phosphate + L-Serine → Glyceraldehyde 3-phosphate + H2O + L-Tryptophan in the cytosol. Tryptophan synthase (indoleglycerol phosphate) (EC 4.2.1.20), no gene assigned. Rhea 10532, 10533; KEGG R02722; MetaNetX MNXR104343.
- H2O + L-Tryptophan ⇌ Indole + Ammonium + Pyruvate in the cytosol. Tryptophanase (L-tryptophan) (EC 4.1.99.1), encoded by k141_5_354. Rhea 19553, 19554; KEGG R00673; MetaNetX MNXR104941.
- Indole + L-Serine → H2O + L-Tryptophan in the cytosol. Tryptophan synthase (indole) (EC 4.2.1.122, 4.2.1.20), encoded by k141_53_68. Rhea 26434, 26435; KEGG R00674; MetaNetX MNXR104946.